gapfilled_cpd00010_c0 (C-CoMP-STC/GEM-mit1002): Terpenoid backbone biosynthesis
Organism: an organism or community that the file does not name
9 reactions and 9 genes.
The model file names no subsystems; reactions are grouped by the subsystem or pathway that their identifiers have in BiGG, VMH, KEGG or MetaCyc, so a group may be only a fragment of its pathway.

reaction | equation | compartment | EC | gene rule | PMID
1-Deoxy-D-xylulose-5-phosphate isomeroreductase | NADP + 2-C-methyl-D-erythritol4-phosphate <=> NADPH + H+ + 1-deoxy-D-xylulose5-phosphate | cytosol | 1.1.1.267 | 984 | -
(R)-Mevalonate:NADP+ oxidoreductase (CoA acylating) | 2 NADPH + 2 H+ + HMG-CoA => 2 NADP + CoA + Mevalonic acid | cytosol | 1.1.1.34 | 3531 or 776 | -
1-hydroxy-2-methyl-2-(E)-butenyl 4-diphosphate reductase (dmpp) | NADH + H+ + 1-Hydroxy-2-methyl-2-butenyl 4-diphosphate => H2O + NAD + DMAPP | cytosol | 1.17.1.2 | 2649 | -
CTP: 2-C-Methyl-D-erythritol 4-phosphate cytidylyltransferase | CTP + 2-C-methyl-D-erythritol4-phosphate => PPi + 4--cytidine5-diphospho-2-C-methyl-D-erythritol | cytosol | 2.7.7.60 | 611 | -
ATP:4-(Cytidine 5'-diphospho)-2-C-methyl-D-erythritol 2-phosphotransferase | ATP + 4--cytidine5-diphospho-2-C-methyl-D-erythritol => ADP + H+ + 2-phospho-4--cytidine5-diphospho-2-C-methyl-D-erythritol | cytosol | 2.7.1.148 | 1449 | -
2-Phospho-4-(cytidine 5'-diphospho)-2-C-methyl-D-erythritol CMP-lyase (cyclizing) | 2-phospho-4--cytidine5-diphospho-2-C-methyl-D-erythritol <=> CMP + 2-C-methyl-D-erythritol2-4-cyclodiphosphate | cytosol | 4.6.1.12 | 610 | -
isopentenyl-diphosphate:NAD(P)+ oxidoreductase | NADPH + H+ + 1-Hydroxy-2-methyl-2-butenyl 4-diphosphate => H2O + NADP + Isopentenyldiphosphate | cytosol | 1.17.1.2 | 2649 | -
Geranyl-diphosphate:isopentenyl-diphosphate geranyltrans-transferase | Isopentenyldiphosphate + Geranyldiphosphate => PPi + H+ + Farnesyldiphosphate | cytosol | 2.5.1.10 | 2602 | -
(2E,6E)-farnesyl-diphosphate:isopentenyl-diphosphate farnesyltranstransferase (adding 5 isopentenyl units) | 5 Isopentenyldiphosphate + Farnesyldiphosphate => 5 PPi + 5 H+ + Farnesylfarnesylgeraniol | cytosol | 2.5.1.90 | 559 | -